One subsystem of kegg_model (ArnaudBelcour/kegg2bipartitegraph), a genome-scale metabolic model of an organism or community that the file does not name: 59 reactions and 15 genes.

- (S)-2,3-Epoxysqualene → Euphol in the cytosol. rxn11887, no gene assigned.
- Euphol → Azadirachtin A in the cytosol. rxn11888, no gene assigned.
- Squalene → Hopane-29-acetate in the cytosol. rxn12176, no gene assigned.
- (S)-2,3-Epoxysqualene → Cucurbitadienol in the cytosol. (S)-2,3-epoxysqualene mutase (cyclizing, cucurbitadienol-forming), encoded by K15812.
- Cucurbitadienol + 2 [Reduced NADPH---hemoprotein reductase] + 2 Oxygen → 11-Oxocucurbitadienol + 2 [Oxidized NADPH---hemoprotein reductase] + 3 H2O in the cytosol. cucurbitadienol,[reduced NADPH---hemoprotein reductase]:oxygen oxidoreductase (11-oxocucurbitadienol forming), encoded by K25060.
- 11-Oxocucurbitadienol + [Reduced NADPH---hemoprotein reductase] + Oxygen → 11-Carbonyl-20beta-hydroxycucurbitadienol + [Oxidized NADPH---hemoprotein reductase] + H2O in the cytosol. R12831, encoded by K25060.
- 11-Carbonyl-20beta-hydroxycucurbitadienol + [Reduced NADPH---hemoprotein reductase] + Oxygen → 11-Carbonyl-2beta,20beta-dihydroxycucurbitadienol + [Oxidized NADPH---hemoprotein reductase] + H2O in the cytosol. R12832, encoded by K25488.
- 11-Carbonyl-2beta,20beta-dihydroxycucurbitadienol → Cucurbitacin D in the cytosol. R12835, no gene assigned.
- Cucurbitacin D + Acetyl-CoA → Cucurbitacin B + CoA in the cytosol. R12840, encoded by K25491.
- 11-Carbonyl-2beta,20beta-dihydroxycucurbitadienol → Cucurbitacin I in the cytosol. R12836, no gene assigned.
- Cucurbitacin I + Acetyl-CoA → Cucurbitacin E + CoA in the cytosol. R12841, encoded by K25491.
- Cucurbitadienol + [Reduced NADPH---hemoprotein reductase] + Oxygen → 19-Hydroxycucurbitadienol + [Oxidized NADPH---hemoprotein reductase] + H2O in the cytosol. R12833, encoded by K25486.
- 19-Hydroxycucurbitadienol + [Reduced NADPH---hemoprotein reductase] + Oxygen → 19,25-Dihydroxycucurbitadienol + [Oxidized NADPH---hemoprotein reductase] + H2O in the cytosol. R12834, encoded by K25487.
- 19,25-Dihydroxycucurbitadienol → Deacetylcucurbitacin C in the cytosol. R12837, no gene assigned.
- Deacetylcucurbitacin C + Acetyl-CoA → Cucurbitacin C + CoA in the cytosol. R12845, encoded by K25491.
- Feruloyl-CoA + H2O → 4-Hydroxy-3-methoxyphenyl-beta-hydroxypropanoyl-CoA in the cytosol. feruloyl-CoA hydro-lyase/vanillin-lyase (acetyl-CoA-forming), encoded by K18383.
- 4-Hydroxy-3-methoxyphenyl-beta-hydroxypropanoyl-CoA → 4-Hydroxy-3-methoxy-benzaldehyde + Acetyl-CoA in the cytosol. feruloyl-CoA hydro-lyase/vanillin-lyase (acetyl-CoA-forming), encoded by K18383.
- 4-Hydroxy-3-methoxy-benzaldehyde + L-Alanine → Vanillylamine + Pyruvate in the cytosol. L-alanine:vanillin aminotransferase, encoded by K24276.
- Benzoate + Pyruvate → Pyruvophenone + CO2 in the cytosol. R09088, no gene assigned.
- Pyruvophenone → Cathinone in the cytosol. R09089, no gene assigned.
- Cathinone → D-Cathine in the cytosol. rxn12109, no gene assigned.
- D-Cathine + S-Adenosyl-L-methionine → (+)-(1S,2S)-Pseudoephedrine + S-Adenosyl-L-homocysteine in the cytosol. S-adenosyl-L-methionine:D-cathine N-methyltransferase, no gene assigned.
- Cathinone → (-)-Norephedrine in the cytosol. rxn12111, no gene assigned.
- (-)-Norephedrine + S-Adenosyl-L-methionine → Ephedrine + S-Adenosyl-L-homocysteine in the cytosol. S-adenosyl-L-methionine:norephedrine N-methyltransferase, no gene assigned.
- Ephedrine + NAD+ → (R)-2-Methylimino-1-phenylpropan-1-ol + NADH + H+ in the cytosol. (-)-ephedrine:NAD+ 2-oxidoreductase, no gene assigned.
- (6E)-8-Methylnon-6-enoyl-CoA + Vanillylamine → Capsaicin + CoA in the cytosol. (6E)-8-methylnon-6-enoyl-CoA:vanillylamine 8-methylnon-6-enoyltranferase, encoded by K24277.
- Ferulate + H2O → 4-Hydroxy-3-methoxy-benzaldehyde + Acetate in the cytosol. ferulate acetate-lyase (vanillin-forming), encoded by K27598.
- Benzoate + Acetate + NADH + H+ → trans-Cinnamate + 2 H2O + NAD+ in the cytosol. rxn01039, no gene assigned.
- Cholesterol + [Reduced NADPH---hemoprotein reductase] + Oxygen → 22-Hydroxycholesterol + [Oxidized NADPH---hemoprotein reductase] + H2O in the cytosol. R12846, encoded by K25489.
- 22-Hydroxycholesterol + [Reduced NADPH---hemoprotein reductase] + Oxygen → 22,26-Dihydroxycholesterol + [Oxidized NADPH---hemoprotein reductase] + H2O in the cytosol. R12847, encoded by K25490.
- 22,26-Dihydroxycholesterol + 2-Oxoglutarate + Oxygen → 16alpha,22,26-Trihydroxycholesterol + Succinate + CO2 in the cytosol. R12848, encoded by K25492.
- 16alpha,22,26-Trihydroxycholesterol → Solanidine in the cytosol. rxn12151, no gene assigned.
- Solanidine → Solanine in the cytosol. R12849, no gene assigned.
- 16alpha,22,26-Trihydroxycholesterol → Tomatidine in the cytosol. rxn12150, no gene assigned.
- Tomatidine → Tomatine in the cytosol. R12850, no gene assigned.
- S-Adenosyl-L-methionine + Anthranilate → S-Adenosyl-L-homocysteine + N-Methylanthranilate in the cytosol. S-adenosyl-L-methionine:anthranilate N-methyltransferase, encoded by K12643.
- ATP + N-Methylanthranilate + CoA → AMP + Diphosphate + N-Methylanthraniloyl-CoA in the cytosol. N-methylanthranilate:CoA ligase (AMP-forming), no gene assigned.
- 3 Malonyl-CoA + N-Methylanthraniloyl-CoA → 4 CoA + 1,3-Dihydroxy-N-methylacridone + 3 CO2 + H2O in the cytosol. malonyl-CoA:N-methylanthraniloyl-CoA malonyltransferase (cyclizing), encoded by K12644.
- 1,3-Dihydroxy-N-methylacridone → Acronycine in the cytosol. rxn12116, no gene assigned.
- 1,3-Dihydroxy-N-methylacridone → Rutacridone in the cytosol. rxn12117, no gene assigned.
- 1,3-Dihydroxy-N-methylacridone → Melicopicine in the cytosol. rxn12115, no gene assigned.
- 3-alpha(S)-Strictosidine → Corynantheal in the cytosol. rxn12139, no gene assigned.
- Corynantheal → Cinchonamine in the cytosol. rxn12141, no gene assigned.
- Corynantheal → Cinchoninone in the cytosol. rxn12135, no gene assigned.
- Cinchoninone + NADPH + H+ → Cinchonidine + NADP+ in the cytosol. cinchoninone:NADPH oxidoreductase (epimerizing), no gene assigned.
- Cinchoninone + NADPH + H+ → Cinchonine + NADP+ in the cytosol. cinchoninone:NADPH oxidoreductase, no gene assigned.
- 2-Methylpropanoyl-CoA + 3 Malonyl-CoA → 8-Methyl-6-nonenoic acid in the cytosol. R09090, no gene assigned.
- 8-Methyl-6-nonenoic acid → (6E)-8-Methylnon-6-enoyl-CoA in the cytosol. R12628, no gene assigned.
- Anthranilate → 4-Hydroxy-2-quinolone in the cytosol. rxn12118, no gene assigned.
- 4-Hydroxy-2-quinolone → Platydesmine in the cytosol. rxn12119, no gene assigned.
- Platydesmine → Dictamnine in the cytosol. rxn12120, no gene assigned.
- Dictamnine → Skimmianine in the cytosol. rxn12121, no gene assigned.
- 3-alpha(S)-Strictosidine → Strictosamide in the cytosol. rxn12131, no gene assigned.
- Strictosamide → Pumiloside in the cytosol. rxn12132, no gene assigned.
- Pumiloside → Deoxypumiloside in the cytosol. rxn12133, no gene assigned.
- Deoxypumiloside → Camptothecin in the cytosol. rxn12134, no gene assigned.
- Anthranilate + 1-Pyrroline → Peganine in the cytosol. rxn12122, no gene assigned.
- N-Acetylanthranilate + L-Aspartate → Peganine in the cytosol. rxn12123, no gene assigned.
- Benzoate + NADPH + Oxygen → Salicylate + NADP+ + H2O in the cytosol. benzoate,NADPH:oxygen oxidoreductase (2-hydroxylating), no gene assigned.

Subsystem: Biosynthesis of various alkaloids